A KEGG organism pathway
Organism: Anoxybacillus sp. B7M1 (Prokaryotes > Bacteria > Bacilli > Anoxybacillus)
The steps and any description are KEGG's general ones. This genome's genes are matched to them by orthology.

Reaction sequence 1:
(1) 5-Phospho-alpha-D-ribose 1-diphosphate + L-Glutamine => 5-Phosphoribosylamine. 5-Phosphoribosylamine + Diphosphate + L-Glutamate <=> L-Glutamine + 5-Phospho-alpha-D-ribose 1-diphosphate + H2O (R01072, EC 2.4.2.14). Catalysed by amidophosphoribosyltransferase: purF (GFC29_3173).
(2) 5-Phosphoribosylamine => 5'-Phosphoribosylglycinamide. ATP + 5-Phosphoribosylamine + Glycine <=> ADP + Orthophosphate + 5'-Phosphoribosylglycinamide (R04144, EC 6.3.4.13). Catalysed by phosphoribosylamine---glycine ligase: GFC29_3178.
(3) 5'-Phosphoribosylglycinamide => 5'-Phosphoribosyl-N-formylglycinamide. 10-Formyltetrahydrofolate + 5'-Phosphoribosylglycinamide <=> Tetrahydrofolate + 5'-Phosphoribosyl-N-formylglycinamide (R04325, EC 2.1.2.2). Catalysed by phosphoribosylglycinamide formyltransferase 1: purN (GFC29_3175).
(4) 5'-Phosphoribosyl-N-formylglycinamide => 2-(Formamido)-N1-(5'-phosphoribosyl)acetamidine. ATP + 5'-Phosphoribosyl-N-formylglycinamide + L-Glutamine + H2O <=> ADP + Orthophosphate + 2-(Formamido)-N1-(5'-phosphoribosyl)acetamidine + L-Glutamate (R04463, EC 6.3.5.3). Catalysed by phosphoribosylformylglycinamidine synthase subunit PurS: purS (GFC29_3170); phosphoribosylformylglycinamidine synthase subunit PurQ / glutaminase: purQ (GFC29_3171); phosphoribosylformylglycinamidine synthase subunit PurL: purL (GFC29_3172).
(5) 2-(Formamido)-N1-(5'-phosphoribosyl)acetamidine => Aminoimidazole ribotide. ATP + 2-(Formamido)-N1-(5'-phosphoribosyl)acetamidine <=> ADP + Orthophosphate + Aminoimidazole ribotide (R04208, EC 6.3.3.1). Catalysed by phosphoribosylformylglycinamidine cyclo-ligase: purM (GFC29_3174).
(6) Aminoimidazole ribotide => 5-Carboxyamino-1-(5-phospho-D-ribosyl)imidazole. ATP + Aminoimidazole ribotide + HCO3- <=> ADP + Orthophosphate + 5-Carboxyamino-1-(5-phospho-D-ribosyl)imidazole (R07404, EC 6.3.4.18). Catalysed by 5-(carboxyamino)imidazole ribonucleotide synthase: purK (GFC29_3167).
(7) 5-Carboxyamino-1-(5-phospho-D-ribosyl)imidazole <=> 1-(5-Phospho-D-ribosyl)-5-amino-4-imidazolecarboxylate (R07405, EC 5.4.99.18). Catalysed by 5-(carboxyamino)imidazole ribonucleotide mutase: purE (GFC29_3166).
(8) 1-(5-Phospho-D-ribosyl)-5-amino-4-imidazolecarboxylate <=> 1-(5'-Phosphoribosyl)-5-amino-4-(N-succinocarboxamide)-imidazole. ATP + 1-(5-Phospho-D-ribosyl)-5-amino-4-imidazolecarboxylate + L-Aspartate <=> ADP + Orthophosphate + 1-(5'-Phosphoribosyl)-5-amino-4-(N-succinocarboxamide)-imidazole (R04591, EC 6.3.2.6). Catalysed by phosphoribosylaminoimidazole-succinocarboxamide synthase: purC (GFC29_3169).
(9) 1-(5'-Phosphoribosyl)-5-amino-4-(N-succinocarboxamide)-imidazole <=> 1-(5'-Phosphoribosyl)-5-amino-4-imidazolecarboxamide. 1-(5'-Phosphoribosyl)-5-amino-4-(N-succinocarboxamide)-imidazole <=> Fumarate + 1-(5'-Phosphoribosyl)-5-amino-4-imidazolecarboxamide (R04559, EC 4.3.2.2). Catalysed by adenylosuccinate lyase: purB (GFC29_3168).
(10) 1-(5'-Phosphoribosyl)-5-amino-4-imidazolecarboxamide => 1-(5'-Phosphoribosyl)-5-formamido-4-imidazolecarboxamide. 10-Formyltetrahydrofolate + 1-(5'-Phosphoribosyl)-5-amino-4-imidazolecarboxamide <=> Tetrahydrofolate + 1-(5'-Phosphoribosyl)-5-formamido-4-imidazolecarboxamide (R04560, EC 2.1.2.3). Catalysed by phosphoribosylaminoimidazolecarboxamide formyltransferase / IMP cyclohydrolase: purH (GFC29_3176).
(11) 1-(5'-Phosphoribosyl)-5-formamido-4-imidazolecarboxamide <=> IMP. IMP + H2O <=> 1-(5'-Phosphoribosyl)-5-formamido-4-imidazolecarboxamide (R01127, EC 3.5.4.10). Catalysed by phosphoribosylaminoimidazolecarboxamide formyltransferase / IMP cyclohydrolase: purH.

Reaction sequence 2:
(1) IMP => Xanthosine 5'-phosphate. IMP + NAD+ + H2O <=> Xanthosine 5'-phosphate + NADH + H+ (R01130, EC 1.1.1.205). Catalysed by IMP dehydrogenase: guaB (GFC29_2759).
(2) Xanthosine 5'-phosphate => GMP. ATP + Xanthosine 5'-phosphate + Ammonia <=> AMP + Diphosphate + GMP (R01230, EC 6.3.5.2). Catalysed by GMP synthase (glutamine-hydrolysing): guaA (GFC29_3156). Alternatively: ATP + Xanthosine 5'-phosphate + L-Glutamine + H2O <=> AMP + Diphosphate + GMP + L-Glutamate (R01231, EC 6.3.5.2). Catalysed by GMP synthase (glutamine-hydrolysing): guaA.
(3) GMP <=> GDP. ATP + GMP <=> ADP + GDP (R00332, EC 2.7.4.8). Catalysed by guanylate kinase: gmk (GFC29_338).
(4) GDP <=> GTP. ATP + GDP <=> ADP + GTP (R00330, EC 2.7.4.6). Catalysed by nucleoside-diphosphate kinase: GFC29_1481.

Reaction sequence 3:
(1) IMP => N6-(1,2-Dicarboxyethyl)-AMP. GTP + IMP + L-Aspartate <=> GDP + Orthophosphate + N6-(1,2-Dicarboxyethyl)-AMP (R01135, EC 6.3.4.4). Catalysed by adenylosuccinate synthase: purA (GFC29_2719).
(2) N6-(1,2-Dicarboxyethyl)-AMP => AMP. N6-(1,2-Dicarboxyethyl)-AMP <=> Fumarate + AMP (R01083, EC 4.3.2.2). Catalysed by adenylosuccinate lyase: purB.
(3) AMP <=> ADP. ATP + AMP <=> 2 ADP (R00127, EC 2.7.4.3). Catalysed by adenylate kinase: adk (GFC29_2909).
(4) ADP <=> ATP. ATP + NDP <=> ADP + Nucleoside triphosphate (R00331, EC 2.7.4.6). Catalysed by nucleoside-diphosphate kinase: GFC29_1481.

Reaction sequence 4:
(1) ADP => dADP. dADP + Thioredoxin disulfide + H2O <=> Thioredoxin + ADP (R02017, EC 1.17.4.1). Catalysed by ribonucleoside-diphosphate reductase alpha chain: GFC29_3487, GFC29_1681; ribonucleoside-diphosphate reductase beta chain: nrdB (GFC29_3486).
(2) dADP <=> dATP. ATP + dADP <=> ADP + dATP (R01137, EC 2.7.4.6). Catalysed by nucleoside-diphosphate kinase: GFC29_1481.
(3) New starting compound: GDP => dGDP. dGDP + Thioredoxin disulfide + H2O <=> GDP + Thioredoxin (R02019, EC 1.17.4.1). Catalysed by ribonucleoside-diphosphate reductase alpha chain: GFC29_3487, GFC29_1681; ribonucleoside-diphosphate reductase beta chain: nrdB.
(4) dGDP <=> dGTP. ATP + dGDP <=> ADP + dGTP (R01857, EC 2.7.4.6). Catalysed by nucleoside-diphosphate kinase: GFC29_1481.
(5) New starting compound: CDP => dCDP. dCDP + Thioredoxin disulfide + H2O <=> Thioredoxin + CDP (R02024, EC 1.17.4.1). Catalysed by ribonucleoside-diphosphate reductase alpha chain: GFC29_3487, GFC29_1681; ribonucleoside-diphosphate reductase beta chain: nrdB.
(6) dCDP => dCTP. ATP + dCDP <=> ADP + dCTP (R02326, EC 2.7.4.6). Catalysed by nucleoside-diphosphate kinase: GFC29_1481.
(7) New starting compound: UDP => dUDP. dUDP + Thioredoxin disulfide + H2O <=> Thioredoxin + UDP (R02018, EC 1.17.4.1). Catalysed by ribonucleoside-diphosphate reductase alpha chain: GFC29_3487, GFC29_1681; ribonucleoside-diphosphate reductase beta chain: nrdB.
(8) dUDP => dUTP. ATP + dUDP <=> ADP + dUTP (R02331, EC 2.7.4.6). Catalysed by nucleoside-diphosphate kinase: GFC29_1481.

Reaction sequence 5 (genes listed for only part of it):
(1) AMP => IMP. Reaction R00181. No gene is listed for this step.
(2) IMP => Inosine. IMP + H2O <=> Inosine + Orthophosphate (R01126, EC 3.1.3.5). Catalysed by 5'-nucleotidase: GFC29_2260.
(3) From the substrate of step 1: AMP => Adenosine. AMP + H2O <=> Adenosine + Orthophosphate (R00183, EC 3.1.3.5). Catalysed by 5'-nucleotidase: GFC29_2260.
(4) Adenosine => Inosine. Adenosine + H2O <=> Inosine + Ammonia (R01560, EC 3.5.4.4). Catalysed by purine-nucleoside/S-methyl-5'-thioadenosine phosphorylase / adenosine deaminase: GFC29_314.
(5) Inosine <=> Hypoxanthine. Inosine + Orthophosphate <=> Hypoxanthine + alpha-D-Ribose 1-phosphate (R01863, EC 2.4.2.1). Catalysed by purine-nucleoside phosphorylase: GFC29_1582; purine-nucleoside phosphorylase: deoD (GFC29_1031); purine-nucleoside/S-methyl-5'-thioadenosine phosphorylase / adenosine deaminase: GFC29_314.
(6) Hypoxanthine => Xanthine. Hypoxanthine + NAD+ + H2O <=> Xanthine + NADH + H+ (R01768, EC 1.17.1.4). Catalysed by xanthine dehydrogenase FAD-binding subunit: GFC29_3274.
(7) Xanthine => Urate. Xanthine + NAD+ + H2O <=> Urate + NADH + H+ (R02103, EC 1.17.1.4). Catalysed by xanthine dehydrogenase FAD-binding subunit: GFC29_3274.

Reaction sequence 6 (genes listed for only part of it):
(1) GMP => Guanosine. GMP + H2O <=> Guanosine + Orthophosphate (R01227, EC 3.1.3.5). Catalysed by 5'-nucleotidase: GFC29_2260.
(2) Guanosine <=> Guanine. Guanosine + Orthophosphate <=> Guanine + alpha-D-Ribose 1-phosphate (R02147, EC 2.4.2.1). Catalysed by purine-nucleoside phosphorylase: GFC29_1582; purine-nucleoside phosphorylase: deoD; purine-nucleoside/S-methyl-5'-thioadenosine phosphorylase / adenosine deaminase: GFC29_314.
(3) Guanine => Xanthine. Reaction R01676. No gene is listed for this step.
(4) Xanthine => Urate. Reaction R02103 (GFC29_3274), as in step 7 of reaction sequence 5.

Further reactions:
D-Ribose 5-phosphate => 5-Phospho-alpha-D-ribose 1-diphosphate. ATP + D-Ribose 5-phosphate <=> AMP + 5-Phospho-alpha-D-ribose 1-diphosphate (R01049, EC 2.7.6.1). Catalysed by ribose-phosphate pyrophosphokinase: prs (GFC29_2804).
1-(5'-Phosphoribosyl)-5-amino-4-imidazolecarboxamide <=> 5-Amino-4-imidazolecarboxyamide. 1-(5'-Phosphoribosyl)-5-amino-4-imidazolecarboxamide + Diphosphate <=> 5-Amino-4-imidazolecarboxyamide + 5-Phospho-alpha-D-ribose 1-diphosphate (R04378, EC 2.4.2.7). Catalysed by adenine phosphoribosyltransferase: apt (GFC29_1857).
Adenine => Hypoxanthine. Adenine + H2O <=> Hypoxanthine + Ammonia (R01244, EC 3.5.4.2). Catalysed by adenine deaminase: GFC29_3179, ade (GFC29_3205), GFC29_1286.
Hypoxanthine => IMP. IMP + Diphosphate <=> Hypoxanthine + 5-Phospho-alpha-D-ribose 1-diphosphate (R01132, EC 2.4.2.8). Catalysed by hypoxanthine phosphoribosyltransferase: hpt (GFC29_2823).
Adenine <=> Deoxyadenosine. Deoxyadenosine + Orthophosphate <=> Adenine + 2-Deoxy-D-ribose 1-phosphate (R02557, EC 2.4.2.1). Catalysed by purine-nucleoside phosphorylase: GFC29_1582; purine-nucleoside phosphorylase: deoD.
Deoxyadenosine => dAMP. ATP + Deoxyadenosine <=> ADP + dAMP (R02089, EC 2.7.1.76). Catalysed by deoxyadenosine/deoxycytidine kinase: GFC29_2765.
dAMP <=> dADP. ATP + dAMP <=> ADP + dADP (R01547, EC 2.7.4.3). Catalysed by adenylate kinase: adk.
dAMP <=> Deoxyadenosine. dAMP + H2O <=> Deoxyadenosine + Orthophosphate (R02088, EC 3.1.3.5). Catalysed by 5'-nucleotidase: GFC29_2260.
Deoxyinosine <=> Hypoxanthine. Deoxyinosine + Orthophosphate <=> Hypoxanthine + 2-Deoxy-D-ribose 1-phosphate (R02748, EC 2.4.2.1). Catalysed by purine-nucleoside phosphorylase: GFC29_1582; purine-nucleoside phosphorylase: deoD.
AMP <=> Adenine. AMP + Diphosphate <=> Adenine + 5-Phospho-alpha-D-ribose 1-diphosphate (R00190, EC 2.4.2.7). Catalysed by adenine phosphoribosyltransferase: apt.
Adenosine <=> Adenine. Adenosine + Orthophosphate <=> Adenine + alpha-D-Ribose 1-phosphate (R01561, EC 2.4.2.1). Catalysed by purine-nucleoside phosphorylase: GFC29_1582; purine-nucleoside phosphorylase: deoD; purine-nucleoside/S-methyl-5'-thioadenosine phosphorylase / adenosine deaminase: GFC29_314.
Xanthine => Xanthosine 5'-phosphate. Xanthosine 5'-phosphate + Diphosphate <=> Xanthine + 5-Phospho-alpha-D-ribose 1-diphosphate (R02142, EC 2.4.2.22, 2.4.2.8). Catalysed by hypoxanthine phosphoribosyltransferase: hpt; xanthine phosphoribosyltransferase: xpt (GFC29_1070).
Xanthosine 5'-phosphate => Xanthosine. Xanthosine 5'-phosphate + H2O <=> Xanthosine + Orthophosphate (R02719, EC 3.1.3.5). Catalysed by 5'-nucleotidase: GFC29_2260.
Xanthosine <=> Xanthine. Xanthosine + Orthophosphate <=> Xanthine + alpha-D-Ribose 1-phosphate (R02297, EC 2.4.2.1). Catalysed by purine-nucleoside phosphorylase: GFC29_1582; purine-nucleoside phosphorylase: deoD.
Guanine => GMP. GMP + Diphosphate <=> Guanine + 5-Phospho-alpha-D-ribose 1-diphosphate (R01229, EC 2.4.2.22, 2.4.2.8). Catalysed by hypoxanthine phosphoribosyltransferase: hpt; xanthine phosphoribosyltransferase: xpt.
dGTP => dGMP. dGTP + H2O <=> dGMP + Diphosphate (R01855, EC 3.6.1.-). Catalysed by XTP/dITP diphosphohydrolase: rdgB (GFC29_1953).
dGMP <=> Deoxyguanosine. dGMP + H2O <=> Deoxyguanosine + Orthophosphate (R01968, EC 3.1.3.5). Catalysed by 5'-nucleotidase: GFC29_2260.
Deoxyguanosine <=> dGMP. ATP + Deoxyguanosine <=> ADP + dGMP (R01967, EC 2.7.1.113). Catalysed by deoxyguanosine kinase: GFC29_2766.
dGMP <=> dGDP. ATP + dGMP <=> ADP + dGDP (R02090, EC 2.7.4.8). Catalysed by guanylate kinase: gmk.
N6-Succino-2-amino-2'-deoxyadenylate => dZMP. N6-Succino-2-amino-2'-deoxyadenylate <=> dZMP + Fumarate (R12851, EC 4.3.2.2). Catalysed by adenylosuccinate lyase: purB.
dZMP => dZDP. dZMP + ATP <=> dZDP + ADP (R12852, EC 2.7.4.8). Catalysed by guanylate kinase: gmk.
dZDP => dZTP. dZDP + ATP <=> dZTP + ADP (R12853, EC 2.7.4.6). Catalysed by nucleoside-diphosphate kinase: GFC29_1481.
Deoxyguanosine <=> Guanine. Deoxyguanosine + Orthophosphate <=> Guanine + 2-Deoxy-D-ribose 1-phosphate (R01969, EC 2.4.2.1). Catalysed by purine-nucleoside phosphorylase: GFC29_1582; purine-nucleoside phosphorylase: deoD.
GTP => Guanosine 3'-diphosphate 5'-triphosphate. ATP + GTP <=> AMP + Guanosine 3'-diphosphate 5'-triphosphate (R00429, EC 2.7.6.5). Catalysed by GTP diphosphokinase / guanosine-3',5'-bis(diphosphate) 3'-diphosphatase: GFC29_1856; GTP pyrophosphokinase: GFC29_3648.
Guanosine 3'-diphosphate 5'-triphosphate <=> Guanosine 3',5'-bis(diphosphate). Guanosine 3'-diphosphate 5'-triphosphate + H2O <=> Guanosine 3',5'-bis(diphosphate) + Orthophosphate (R03409, EC 3.6.1.11, 3.6.1.40). Catalysed by exopolyphosphatase / guanosine-5'-triphosphate,3'-diphosphate pyrophosphatase: GFC29_212.
Guanosine 3',5'-bis(diphosphate) <=> GDP. Guanosine 3',5'-bis(diphosphate) + H2O <=> GDP + Diphosphate (R00336, EC 3.1.7.2). Catalysed by GTP diphosphokinase / guanosine-3',5'-bis(diphosphate) 3'-diphosphatase: GFC29_1856.
ITP => IDP. ITP + H2O <=> IDP + Orthophosphate (R00719, EC 3.6.1.73). Catalysed by inosine/xanthosine triphosphatase: GFC29_2081.
IDP <=> ITP. ATP + IDP <=> ADP + ITP (R00722, EC 2.7.4.6). Catalysed by nucleoside-diphosphate kinase: GFC29_1481.
ITP => IMP. ITP + H2O <=> IMP + Diphosphate (R00720, EC 3.6.1.66). Catalysed by XTP/dITP diphosphohydrolase: rdgB.
ADP-ribose => D-Ribose 5-phosphate. ADP-ribose + H2O <=> AMP + D-Ribose 5-phosphate (R01054, EC 3.6.1.13, 3.6.1.-). Catalysed by ADP-ribose diphosphatase: nudF (GFC29_1589).
alpha-D-Ribose 1-phosphate <=> D-Ribose 5-phosphate (R01057, EC 5.4.2.2, 5.4.2.7). Catalysed by phosphoglucomutase: pgcA (GFC29_3459); phosphopentomutase: deoB (GFC29_1583).
XTP => Xanthosine 5'-phosphate. XTP + H2O <=> Xanthosine 5'-phosphate + Diphosphate (R02720, EC 3.6.1.66). Catalysed by XTP/dITP diphosphohydrolase: rdgB.
dIDP <=> dITP. ATP + dIDP <=> ADP + dITP (R03530, EC 2.7.4.6). Catalysed by nucleoside-diphosphate kinase: GFC29_1481.
dITP => 2'-Deoxyinosine 5'-phosphate. dITP + H2O <=> 2'-Deoxyinosine 5'-phosphate + Diphosphate (R03531, EC 3.6.1.66). Catalysed by XTP/dITP diphosphohydrolase: rdgB.
2',3'-Cyclic AMP => 3'-AMP. 2',3'-Cyclic AMP + H2O <=> 3'-AMP (R03537, EC 3.1.4.16). Catalysed by 2',3'-cyclic-nucleotide 2'-phosphodiesterase: GFC29_470.
2',3'-Cyclic GMP => Guanosine 3'-phosphate. 2',3'-Cyclic GMP + H2O <=> Guanosine 3'-phosphate (R05135, EC 3.1.4.16). Catalysed by 2',3'-cyclic-nucleotide 2'-phosphodiesterase: GFC29_470.
Sulfate => Adenylyl sulfate. ATP + Sulfate <=> Diphosphate + Adenylyl sulfate (R00529, EC 2.7.7.4). Catalysed by sulfate adenylyltransferase: sat (GFC29_3307).
Adenylyl sulfate => 3'-Phosphoadenylyl sulfate. ATP + Adenylyl sulfate <=> ADP + 3'-Phosphoadenylyl sulfate (R00509, EC 2.7.1.25). Catalysed by adenylylsulfate kinase: cysC (GFC29_3306).

The pathway described above: Purine metabolism - Anoxybacillus sp. B7M1
KEGG pathway anl00230
Class: Metabolism > Nucleotide metabolism

Modules complete in this genome:
De novo purine biosynthesis, PRPP + glutamine => IMP (M00048)
Adenine ribonucleotide biosynthesis, IMP => ADP,ATP (M00049)
Guanine ribonucleotide biosynthesis, IMP => GDP,GTP (M00050)
Deoxyribonucleotide biosynthesis, ADP/GDP/CDP/UDP => dATP/dGTP/dCTP/dUTP (M00053)
PRPP biosynthesis, ribose-5P => PRPP (M00005)
